Tyrosine metabolism in Aeromonas media WS
Subsystem of AGORA 1.03 Aeromonas media WS, a genome-scale metabolic model of Aeromonas media WS. It holds 8 reactions and 17 genes.

reaction | equation | compartment | EC | gene rule | PMID
3, 4-Dihydroxyphenylethyleneglycol:NAD+ Oxidoreductase | 3,4-Dihydroxymandelaldehyde + proton + Nicotinamide adenine dinucleotide - reduced <-> 3,4-Dihydroxyphenylethyleneglycol + Nicotinamide adenine dinucleotide | cytosol | 1.1.1.1 | g.239700.CDS.269 or g.239700.CDS.1456 or g.239700.CDS.3796 or g.239700.CDS.1471 | -
3-Hydroxy-L-Tyrosine Carboxy-Lyase | L-dopa + proton -> carbon dioxide + dopaminium(1+) | cytosol | 4.1.1.28 | g.239700.CDS.683 | -
prephenate dehydrogenase | Nicotinamide adenine dinucleotide + Prephenate -> 3-(4-hydroxyphenyl)pyruvate + carbon dioxide + Nicotinamide adenine dinucleotide - reduced | cytosol | 1.3.1.12 | g.239700.CDS.1087 | -
4-Hydroxyphenylpyruvate:Oxygen Oxidoreductase | 3-(4-hydroxyphenyl)pyruvate + O2 -> carbon dioxide + homogentisate | cytosol | 1.13.11.27 | g.239700.CDS.1854 or g.239700.CDS.1854 | -
Homogentisate:Oxygen 1, 2-Oxidoreductase (Decyclizing) | homogentisate + O2 -> 4-maleylacetoacetate + proton | cytosol | 1.13.11.5 | g.239700.CDS.1109 | -
Tyrosine Transaminase | 2-Oxoglutarate + L-tyrosine <-> 3-(4-hydroxyphenyl)pyruvate + L-glutamate(1-) | cytosol | 2.6.1.1, 2.6.1.5, 2.6.1.57 | (g.239700.CDS.2274 or g.239700.CDS.1055 or g.239700.CDS.438 or g.239700.CDS.2364 or g.239700.CDS.238 or g.239700.CDS.92 or g.239700.CDS.961 or g.239700.CDS.52) or g.239700.CDS.2274 or (g.239700.CDS.883 and unknown gene) | -
PrephenateNADP+ oxidoreductase(decarboxylating) | Nicotinamide adenine dinucleotide phosphate + Prephenate -> 3-(4-hydroxyphenyl)pyruvate + carbon dioxide + Nicotinamide adenine dinucleotide phosphate - reduced | cytosol | 1.3.1.13 | g.239700.CDS.1087 | -
L-Tyrosine Carboxy-Lyase | proton + L-tyrosine -> carbon dioxide + tyraminium | cytosol | 4.1.1.25, 4.1.1.28 | g.239700.CDS.683 | -

Genes: g.239700.CDS.269, g.239700.CDS.1456, g.239700.CDS.3796, g.239700.CDS.1471, g.239700.CDS.1854, g.239700.CDS.683, g.239700.CDS.1109, g.239700.CDS.1087, g.239700.CDS.2274, g.239700.CDS.1055, g.239700.CDS.438, g.239700.CDS.2364, g.239700.CDS.238, g.239700.CDS.92, g.239700.CDS.961, g.239700.CDS.52, g.239700.CDS.883